One subsystem of Prevotella_sp._TF2-5_[PrespTF25_FD]-draft (thh32/MiMiC2), a genome-scale metabolic model of Prevotella sp.: 6 reactions and 1 gene.

reaction | equation | compartment | EC | gene rule | PMID
L-Glutamate 5-semialdehyde:NAD+ oxidoreductase | H2O + NAD + L-Glutamate5-semialdehyde -> 2 H+ + L-Glutamate + NADH | cytosol | 1.2.1.88, 1.5.1.12 | scaffold00011_43554_44972 | -
(S)-1-pyrroline-5-carboxylate:NAD+ oxidoreductase | 2 H2O + NAD + 1-Pyrroline-5-carboxylate -> H+ + L-Glutamate + NADH | cytosol | 1.2.1.88, 1.5.1.12 | scaffold00011_43554_44972 | -
(S)-1-pyrroline-5-carboxylate:NADP+ oxidoreductase | 2 H2O + NADP + 1-Pyrroline-5-carboxylate -> H+ + L-Glutamate + NADPH | cytosol | 1.2.1.88, 1.5.1.12 | scaffold00011_43554_44972 | -
L-1-Pyrroline-3-hydroxy-5-carboxylate:NAD+ oxidoreductase | 2 H2O + NAD + 3-Hydroxy-L-1-pyrroline-5-carboxylate <-> H+ + NADH + 4-Hydroxy-L-glutamate | cytosol | 1.2.1.88, 1.5.1.12 | scaffold00011_43554_44972 | -
L-1-Pyrroline-3-hydroxy-5-carboxylate:NADP+ oxidoreductase | 2 H2O + NADP + 3-Hydroxy-L-1-pyrroline-5-carboxylate <-> H+ + NADPH + 4-Hydroxy-L-glutamate | cytosol | 1.2.1.88, 1.5.1.12 | scaffold00011_43554_44972 | -
L-erythro-4-Hydroxyglutamate:NAD+ oxidoreductase | 2 H+ + NADH + 4-Hydroxy-L-glutamate <-> H2O + NAD + L-4-Hydroxyglutamatesemialdehyde | cytosol | 1.2.1.88, 1.5.1.12 | scaffold00011_43554_44972 | -

Subsystem: L-proline degradation I